One subsystem of EMBL GEMs Stomatobaculum longum ACC2, a genome-scale metabolic model of Stomatobaculum longum ACC2: 25 reactions and 11 genes.
The model file names no subsystems; reactions are grouped by the subsystem or pathway that their identifiers have in BiGG, VMH, KEGG or MetaCyc, so a group may be only a fragment of its pathway.

1. Acetaldehyde reversible transport
   Acetaldehyde [extracellular space] ⇌ Acetaldehyde [cytosol]
   Genes: none (spontaneous)

2. Acetate reversible transport via proton symport
   Acetate [extracellular space] + H+ [extracellular space] ⇌ Acetate [cytosol] + H+ [cytosol]

3. L alanine reversible transport via proton symport
   L-Alanine [extracellular space] + H+ [extracellular space] ⇌ L-Alanine [cytosol] + H+ [cytosol]
   Genes: HMPREF9623_RS04445 [WP_009532700_1] or HMPREF9623_RS07605 [WP_009533317_1]

4. D arabinose reversible transport
   D Arabinose [extracellular space] ⇌ D Arabinose [cytosol]

5. Benzoate transport (diffusion)
   Benzoate [extracellular space] ⇌ Benzoate [cytosol]
   Genes: none (spontaneous)

6. Lysine/Cadaverine antiporter
   1,5-Diaminopentane [cytosol] + H+ [extracellular space] + L-Lysine [extracellular space] → H+ [cytosol] + L-Lysine [cytosol] + 1,5-Diaminopentane [extracellular space]

7. Choline transport via proton symport
   Choline [extracellular space] + H+ [extracellular space] ⇌ Choline [cytosol] + H+ [cytosol]
   Genes: HMPREF9623_RS06070 [WP_009533013_1]

8. CO2 transporter via diffusion
   CO2 [extracellular space] ⇌ CO2 [cytosol]
   Genes: none (spontaneous)

9. CO transporter via diffusion
   Carbon monoxide [cytosol] ⇌ Carbon monoxide [extracellular space]

10. Glycolate transport via proton symport, reversible
   Glycolate [extracellular space] + H+ [extracellular space] ⇌ Glycolate [cytosol] + H+ [cytosol]

11. Guanine reversible transport via proton symport
   Guanine [extracellular space] + H+ [extracellular space] → Guanine [cytosol] + H+ [cytosol]
   Genes: HMPREF9623_RS01570 [WP_009532135_1]

12. H2O transport via diffusion
   H2O [extracellular space] ⇌ H2O [cytosol]
   Genes: none (spontaneous)

13. H2St
   Hydrogen sulfide [extracellular space] ⇌ Hydrogen sulfide [cytosol]
   Genes: none (spontaneous)

14. Hypoxanthine reversible transport via proton symport
   H+ [extracellular space] + Hypoxanthine [extracellular space] → H+ [cytosol] + Hypoxanthine [cytosol]
   Genes: HMPREF9623_RS01570 [WP_009532135_1]

15. Potassium reversible transport  via proton symport
   H+ [extracellular space] + Potassium [extracellular space] → H+ [cytosol] + Potassium [cytosol]
   Genes: HMPREF9623_RS03100 [WP_009532432_1] or HMPREF9623_RS03870 [WP_009532588_1] or (HMPREF9623_RS03100 [WP_009532432_1] and HMPREF9623_RS03105 [WP_009532433_1])

16. Maltotetraose transport via ABC system, EC 3.6.3
   ATP [cytosol] + H2O [cytosol] + Maltotetraose [extracellular space] → ADP [cytosol] + H+ [cytosol] + Maltotetraose [cytosol] + Phosphate [cytosol]

17. Methanol diffusion
   Methanol [extracellular space] ⇌ Methanol [cytosol]

18. Sodium proton antiporter  HNA is 11
   Sodium [cytosol] + H+ [extracellular space] → H+ [cytosol] + Sodium [extracellular space]
   Genes: HMPREF9623_RS08070 [WP_009533411_1]

19. Ammonia reversible transport
   Ammonium [extracellular space] ⇌ Ammonium [cytosol]
   Genes: none (spontaneous)

20. NMN permease
   NMN [extracellular space] → NMN [cytosol]

21. O2 transport  diffusion
   O2 [extracellular space] ⇌ O2 [cytosol]
   Genes: none (spontaneous)

22. Putrescine/ornithine antiporter
   Ornithine [cytosol] + Putrescine [extracellular space] ⇌ Putrescine [cytosol] + Ornithine [extracellular space]
   Genes: HMPREF9623_RS04420 [WP_009532695_1]

23. SO4t4 2
   2 Sodium [extracellular space] + Sulfate [extracellular space] → 2 Sodium [cytosol] + Sulfate [cytosol]
   Genes: HMPREF9623_RS00890 [WP_009532003_1]

24. Uracil transport via facilated diffusion
   Uracil [extracellular space] ⇌ Uracil [cytosol]
   Genes: HMPREF9623_RS05435 [WP_009532899_1]

25. Xanthosine transport in via proton symport
   H+ [extracellular space] + Xanthosine [extracellular space] ⇌ H+ [cytosol] + Xanthosine [cytosol]

Subsystem: Transport, extracellular